# Cardiolipin Biosynthesis CL(10:0/15:0/18:0/i-19:0) (SMP0177882)

Organism: Homo sapiens
Category: Metabolic

## Summary
Cardiolipin (CL) is an important component of the inner mitochondrial membrane where it constitutes about 20% of the total lipid composition. It is essential for the optimal function of numerous enzymes that are involved in mitochondrial energy metabolism (Wikipedia). Cardiolipin biosynthesis occurs mainly in the mitochondria, but there also exists an alternative synthesis route for CDP-diacylglycerol that takes place in the endoplasmic reticulum. This second route may supplement this pathway. All membrane-localized enzymes are coloured dark green in the image. First, dihydroxyacetone phosphate (or glycerone phosphate) from glycolysis is used by the cytosolic enzyme glycerol-3-phosphate dehydrogenase [NAD(+)] to synthesize sn-glycerol 3-phosphate. Second, the mitochondrial outer membrane enzyme glycerol-3-phosphate acyltransferase esterifies an acyl-group to the sn-1 position of sn-glycerol 3-phosphate to form 1-acyl-sn-glycerol 3-phosphate (lysophosphatidic acid or LPA). Third, the enzyme 1-acyl-sn-glycerol-3-phosphate acyltransferase converts LPA into phosphatidic acid (PA or 1,2-diacyl-sn-glycerol 3-phosphate) by esterifying an acyl-group to the sn-2 position of the glycerol backbone. PA is then transferred to the inner mitochondrial membrane to continue cardiolipin synthesis. Fourth, magnesium-dependent phosphatidate cytidylyltransferase catalyzes the conversion of PA into CDP-diacylglycerol. Fifth, CDP-diacylglycerol--glycerol-3-phosphate 3-phosphatidyltransferase synthesizes phosphatidylglycerophosphate (PGP). Sixth, phosphatidylglycerophosphatase and protein-tyrosine phosphatase dephosphorylates PGP to form phosphatidylglycerol (PG). Last, cardiolipin synthase catalyzes the synthesis of cardiolipin by transferring a phosphatidyl group from a second CDP-diacylglycerol to PG. It requires a divalent metal cation cofactor.

## References
PMID 16678169, PMID 21173190, PMID 22409430, PMID 16460752, PMID 24549054, PMID 7772607, PMID 14702039, PMID 17974005